A KEGG organism pathway
Organism: Nocardia cyriacigeorgica (Prokaryotes > Bacteria > Actinomycetota > Nocardia) (part 7 of 9)
Derived from the reference map by orthology, which does not show that the pathway is active here.

Further reactions
3-Oxopropanoate <=> beta-Alanine. beta-Alanine + 2-Oxoglutarate <=> 3-Oxopropanoate + L-Glutamate (R00908, EC 2.6.1.19). Catalysed by 4-aminobutyrate aminotransferase: NOCYR_3763.
Propanoyl-CoA <=> Propanoyl phosphate. Propanoyl-CoA + Orthophosphate <=> Propanoyl phosphate + CoA (R00921, EC 2.3.1.8). Catalysed by phosphate acetyltransferase: pta.
Propanoyl-CoA <=> 2-Methylacetoacetyl-CoA. Propanoyl-CoA + Acetyl-CoA <=> CoA + 2-Methylacetoacetyl-CoA (R00927, EC 2.3.1.16). Catalysed by acetyl-CoA acyltransferase: fadA, ltp1, fadI.
Propanoyl-CoA <=> Enzyme N6-(S-propyldihydrolipoyl)lysine. Propanoyl-CoA + Enzyme N6-(dihydrolipoyl)lysine <=> CoA + Enzyme N6-(S-propyldihydrolipoyl)lysine (R10998, EC 2.3.1.168). Catalysed by 2-oxoisovalerate dehydrogenase E2 component (dihydrolipoyl transacylase): pdhC.
2,5-Dichloro-4-oxohex-2-enedioate <=> 2,5-Dichloro-carboxymethylenebut-2-en-4-olide. 2,5-Dichloro-carboxymethylenebut-2-en-4-olide + H2O <=> 2,5-Dichloro-4-oxohex-2-enedioate (R06835, EC 3.1.1.45). Catalysed by carboxymethylenebutenolidase: NOCYR_0185.
L-Glutamate <=> L-Glutamine. L-Glutamine + H2O <=> L-Glutamate + Ammonia (R00256, EC 3.5.1.2, 6.3.5.5). Catalysed by glutaminase: glsA (NOCYR_4223); carbamoyl-phosphate synthase large subunit: carB; carbamoyl-phosphate synthase small subunit: carA; phosphoribosylformylglycinamidine synthase subunit PurQ / glutaminase: purQ.
L-Glutamate <=> D-Glutamate (R00260, EC 5.1.1.3). Catalysed by glutamate racemase: murI (NOCYR_4856).
2-Oxoglutarate <=> L-Glutamate. 2 L-Glutamate + NADP+ <=> L-Glutamine + 2-Oxoglutarate + NADPH + H+ (R00114, EC 1.4.1.13). Catalysed by glutamate synthase (NADPH) large chain: NOCYR_0046; glutamate synthase (NADPH) small chain: gltD.
L-Glutamate <=> (S)-1-Pyrroline-5-carboxylate. (S)-1-Pyrroline-5-carboxylate + NAD+ + 2 H2O <=> L-Glutamate + NADH + H+ (R00707, EC 1.2.1.88). Catalysed by 1-pyrroline-5-carboxylate dehydrogenase: pruA.
2-Oxoglutarate <=> L-Glutamate. L-Glutamate + NAD+ + H2O <=> 2-Oxoglutarate + Ammonia + NADH + H+ (R00243, EC 1.4.1.2, 1.4.1.3). Catalysed by glutamate dehydrogenase (NAD(P)+): dghA; glutamate dehydrogenase: NOCYR_0204, gudB (NOCYR_1317), NOCYR_1380.
L-erythro-4-Hydroxyglutamate <=> L-1-Pyrroline-3-hydroxy-5-carboxylate. L-1-Pyrroline-3-hydroxy-5-carboxylate + NAD+ + 2 H2O <=> L-erythro-4-Hydroxyglutamate + NADH + H+ (R04444, EC 1.2.1.88). Catalysed by 1-pyrroline-5-carboxylate dehydrogenase: pruA.
L-erythro-4-Hydroxyglutamate <=> L-1-Pyrroline-3-hydroxy-5-carboxylate. L-1-Pyrroline-3-hydroxy-5-carboxylate + NADP+ + 2 H2O <=> L-erythro-4-Hydroxyglutamate + NADPH + H+ (R04445, EC 1.2.1.88). Catalysed by 1-pyrroline-5-carboxylate dehydrogenase: pruA.
L-erythro-4-Hydroxyglutamate <=> L-4-Hydroxyglutamate semialdehyde. L-erythro-4-Hydroxyglutamate + NADH + H+ <=> L-4-Hydroxyglutamate semialdehyde + NAD+ + H2O (R05051, EC 1.2.1.88). Catalysed by 1-pyrroline-5-carboxylate dehydrogenase: pruA.
Glyoxylate <=> Glycolate. Glycolate + Acceptor <=> Glyoxylate + Reduced acceptor (R00476, EC 1.1.99.14). Catalysed by glycolate dehydrogenase FAD-linked subunit: NOCYR_1071.
(S)-Lactate <=> Acetate. (S)-Lactate + Oxygen <=> Acetate + CO2 + H2O (R00319, EC 1.13.12.4). Catalysed by lactate 2-monooxygenase: NOCYR_0180.
Acetate <=> Acetyl adenylate. ATP + Acetate <=> Diphosphate + Acetyl adenylate (R00316, EC 6.2.1.1). Catalysed by acetyl-CoA synthetase: ascA, acsA, NOCYR_3866.
Acetyl adenylate <=> Acetyl-CoA. Acetyl adenylate + CoA <=> AMP + Acetyl-CoA (R00236, EC 6.2.1.1). Catalysed by acetyl-CoA synthetase: ascA, acsA, NOCYR_3866.
Acetaldehyde <=> Acetate. Acetaldehyde + NAD+ + H2O <=> Acetate + NADH + H+ (R00710, EC 1.2.1.3). Catalysed by aldehyde dehydrogenase (NAD+): NOCYR_4389, NOCYR_5340.
Acetaldehyde <=> Acetate. Acetaldehyde + NADP+ + H2O <=> Acetate + NADPH + H+ (R00711, EC 1.2.1.-). Catalysed by aldehyde dehydrogenase: aldB (NOCYR_4581).
Acetyl phosphate <=> Acetate. Acetyl phosphate + H2O <=> Acetate + Orthophosphate (R00317, EC 3.6.1.7). Catalysed by acylphosphatase: acyP (NOCYR_3886).
D-Alanine <=> D-Alanyl-D-alanine. ATP + 2 D-Alanine <=> ADP + Orthophosphate + D-Alanyl-D-alanine (R01150, EC 6.3.2.4). Catalysed by D-alanine-D-alanine ligase: ddl (NOCYR_3924).
Pyruvate <=> Mercaptopyruvate. Mercaptopyruvate + Thioredoxin <=> Hydrogen sulfide + Pyruvate + Thioredoxin disulfide (R03105, EC 2.8.1.2). Catalysed by thiosulfate/3-mercaptopyruvate sulfurtransferase: sseA (NOCYR_0605), sseA (NOCYR_1053), NOCYR_1094.
Pyruvate <=> Acetate. Pyruvate + Ubiquinone + H2O <=> Acetate + Ubiquinol + CO2 (R03145, EC 1.2.5.1). Catalysed by pyruvate dehydrogenase (quinone): NOCYR_3109.
L-Cysteine + [Enzyme]-cysteine <=> [Enzyme]-S-sulfanylcysteine. [Enzyme]-cysteine + L-Cysteine <=> [Enzyme]-S-sulfanylcysteine + L-Alanine (R07460, EC 2.8.1.7). Catalysed by cysteine desulfurase: iscS (NOCYR_4001).
Phosphoenolpyruvate <=> Pyruvate. Nucleoside triphosphate + Pyruvate <=> NDP + Phosphoenolpyruvate (R02320, EC 2.7.1.40). Catalysed by pyruvate kinase: pykA.
Phosphoenolpyruvate <=> Enolpyruvoyl-2-diphospho-5'-guanosine. Phosphoenolpyruvate + GTP <=> Enolpyruvoyl-2-diphospho-5'-guanosine + Diphosphate (R12646, EC 2.7.7.105). Catalysed by 2-phospho-L-lactate/phosphoenolpyruvate guanylyltransferase: NOCYR_3926.
Dehydro coenzyme F420-0 <=> Coenzyme F420-0. Coenzyme F420-0 + FMN <=> Dehydro coenzyme F420-0 + Reduced FMN (R12720, EC 1.3.8.17). Catalysed by dehydro coenzyme F420 reductase / coenzyme F420-0:L-glutamate ligase / coenzyme F420-1:gamma-L-glutamate ligase: cofE.
Oxaloacetate <=> L-Aspartate. L-Aspartate + H2O + Oxygen <=> Oxaloacetate + Ammonia + Hydrogen peroxide (R00357, EC 1.4.3.16). Catalysed by L-aspartate oxidase: nadB.
2-Oxoglutarate <=> Succinyl-CoA. 2-Oxoglutarate + CoA + NAD+ <=> Succinyl-CoA + CO2 + NADH + H+ (R08549, EC 1.2.1.105). Catalysed by dihydrolipoyl dehydrogenase: lpd; multifunctional 2-oxoglutarate metabolism enzyme: kgd.
D-Glutamate <=> D-Glutamine. D-Glutamine + H2O <=> D-Glutamate + Ammonia (R01579, EC 3.5.1.2). Catalysed by glutaminase: glsA; phosphoribosylformylglycinamidine synthase subunit PurQ / glutaminase: purQ.
Lanosterol <=> 4,4-Dimethyl-5alpha-cholesta-8,14,24-trien-3beta-ol. Lanosterol + 6 Reduced ferredoxin + 6 H+ + 3 Oxygen <=> 4,4-Dimethyl-5alpha-cholesta-8,14,24-trien-3beta-ol + Formate + 6 Oxidized ferredoxin + 4 H2O (R12323, EC 1.14.15.36). Catalysed by sterol 14alpha-demethylase: cyp.
2-Methylpropanoyl-CoA <=> 2-Methylprop-2-enoyl-CoA. 2-Methylpropanoyl-CoA + Acceptor <=> 2-Methylprop-2-enoyl-CoA + Reduced acceptor (R02661, EC 1.3.8.5, 1.3.8.7). Catalysed by acyl-CoA dehydrogenase: conserved protein of unknown function, fadE, NOCYR_2308, fadE26, NOCYR_2598, NOCYR_3005, NOCYR_3786, NOCYR_4208; short-chain 2-methylacyl-CoA dehydrogenase: NOCYR_4822.
2-Methylprop-2-enoyl-CoA <=> (S)-3-Hydroxyisobutyryl-CoA. 2-Methylprop-2-enoyl-CoA + H2O <=> (S)-3-Hydroxyisobutyryl-CoA (R04224, EC 4.2.1.17). Catalysed by enoyl-CoA hydratase: NOCYR_1111, NOCYR_4053; 3-hydroxyacyl-CoA dehydrogenase / enoyl-CoA hydratase / 3-hydroxybutyryl-CoA epimerase: NOCYR_0266.
(S)-3-Hydroxyisobutyrate <=> (S)-Methylmalonate semialdehyde. (S)-3-Hydroxyisobutyrate + NAD+ <=> (S)-Methylmalonate semialdehyde + NADH + H+ (R05066, EC 1.1.1.31). Catalysed by 3-hydroxyisobutyrate dehydrogenase: mmsB (NOCYR_1110), mmsB (NOCYR_1309), NOCYR_2966.
(S)-Methylmalonate semialdehyde <=> Propanoyl-CoA. (S)-Methylmalonate semialdehyde + CoA + NAD+ <=> Propanoyl-CoA + CO2 + NADH + H+ (R00935, EC 1.2.1.27). Catalysed by malonate-semialdehyde dehydrogenase (acetylating) / methylmalonate-semialdehyde dehydrogenase: mmsA.
(S)-Methylmalonate semialdehyde <=> Methylmalonate. (S)-Methylmalonate semialdehyde + NAD+ + H2O <=> Methylmalonate + NADH + H+ (R03869, EC 1.2.1.3). Catalysed by aldehyde dehydrogenase (NAD+): NOCYR_4389, NOCYR_5340.
2-Methylpropanoyl-CoA <=> [Dihydrolipoyllysine-residue (2-methylpropanoyl)transferase] S-(2-methylpropanoyl)dihydrolipoyllysine. 2-Methylpropanoyl-CoA + Enzyme N6-(dihydrolipoyl)lysine <=> CoA + [Dihydrolipoyllysine-residue (2-methylpropanoyl)transferase] S-(2-methylpropanoyl)dihydrolipoyllysine (R02662, EC 2.3.1.168). Catalysed by 2-oxoisovalerate dehydrogenase E2 component (dihydrolipoyl transacylase): pdhC.
Phenylpyruvate <=> 2-Hydroxyphenylacetate. Phenylpyruvate + Oxygen <=> 2-Hydroxyphenylacetate + CO2 (R01372, EC 1.13.11.27). Catalysed by 4-hydroxyphenylpyruvate dioxygenase: hpd.
2-Phenylacetamide <=> Phenylacetic acid. 2-Phenylacetamide + H2O <=> Phenylacetic acid + Ammonia (R02540, EC 3.5.1.4). Catalysed by amidase: NOCYR_0399, amiA (NOCYR_1503), NOCYR_2714, NOCYR_5286.
Maleylpyruvate <=> 3-Fumarylpyruvate (R03868, EC 5.2.1.4). Catalysed by maleylpyruvate isomerase: NOCYR_0187.
L-Phenylalanine <=> 2-Phenylacetamide. L-Phenylalanine + Oxygen <=> 2-Phenylacetamide + CO2 (R00698, EC 1.11.1.21). Catalysed by catalase-peroxidase: katG (NOCYR_2744).
L-Phenylalanine <=> L-Tyrosine. Tetrahydrobiopterin + L-Phenylalanine + Oxygen <=> Dihydrobiopterin + L-Tyrosine + H2O (R01795, EC 1.14.16.1). Catalysed by phenylalanine-4-hydroxylase: phhA (NOCYR_1007).
Mandelonitrile <=> Prunasin. Prunasin + H2O <=> Mandelonitrile + D-Glucose (R02558, EC 3.2.1.21). Catalysed by beta-glucosidase: bglB (NOCYR_2810); beta-glucosidase: bglA (NOCYR_2713).
Prunasin <=> Amygdalin. Prunasin + D-Glucose <=> Amygdalin + H2O (R02985, EC 3.2.1.21). Catalysed by beta-glucosidase: bglB; beta-glucosidase: bglA.
Quercetin <=> Isoquercitrin. Isoquercitrin + H2O <=> Quercetin + beta-D-Glucose (R13065, EC 3.2.1.21). Catalysed by beta-glucosidase: bglB; beta-glucosidase: bglA.
4-Coumaryl alcohol <=> p-Hydroxyphenyl lignin (R04007, EC 1.11.1.21). Catalysed by catalase-peroxidase: katG.
Coniferyl alcohol <=> Guaiacyl lignin (R02596, EC 1.11.1.21). Catalysed by catalase-peroxidase: katG.
Sinapyl alcohol <=> Syringyl lignin (R03919, EC 1.11.1.21). Catalysed by catalase-peroxidase: katG.
Itaconate <=> Itaconyl-CoA. ATP + Itaconate + CoA <=> ADP + Orthophosphate + Itaconyl-CoA (R02404, EC 6.2.1.5). Catalysed by succinyl-CoA synthetase alpha subunit: sucD; succinyl-CoA synthetase beta subunit: sucC.
D-Fructose 6-phosphate <=> D-Fructose 1,6-bisphosphate. Diphosphate + D-Fructose 6-phosphate <=> Orthophosphate + D-Fructose 1,6-bisphosphate (R00764, EC 2.7.1.90). Catalysed by ATP-dependent phosphofructokinase / diphosphate-dependent phosphofructokinase: pfkA.
GTP <=> GMP. GTP + H2O <=> GMP + Diphosphate (R00426, EC 3.6.1.9). Catalysed by nucleoside triphosphate diphosphatase: mazG.
GTP <=> Guanosine 3'-diphosphate 5'-triphosphate. ATP + GTP <=> AMP + Guanosine 3'-diphosphate 5'-triphosphate (R00429, EC 2.7.6.5). Catalysed by GTP diphosphokinase / guanosine-3',5'-bis(diphosphate) 3'-diphosphatase: relA (NOCYR_3574).
Guanosine 3'-diphosphate 5'-triphosphate <=> Guanosine 3',5'-bis(diphosphate). Guanosine 3'-diphosphate 5'-triphosphate + H2O <=> Guanosine 3',5'-bis(diphosphate) + Orthophosphate (R03409, EC 3.6.1.11, 3.6.1.40). Catalysed by exopolyphosphatase / guanosine-5'-triphosphate,3'-diphosphate pyrophosphatase: ppx (NOCYR_4645), NOCYR_4988.
Guanosine 3',5'-bis(diphosphate) <=> GDP. Guanosine 3',5'-bis(diphosphate) + H2O <=> GDP + Diphosphate (R00336, EC 3.1.7.2). Catalysed by GTP diphosphokinase / guanosine-3',5'-bis(diphosphate) 3'-diphosphatase: relA.
GDP <=> GTP. GTP + Pyruvate <=> GDP + Phosphoenolpyruvate (R00430, EC 2.7.1.40). Catalysed by pyruvate kinase: pykA.
GTP <=> 3',5'-Cyclic GMP. GTP <=> 3',5'-Cyclic GMP + Diphosphate (R00434, EC 4.6.1.1). Catalysed by adenylate cyclase: NOCYR_0709, NOCYR_4594, NOCYR_5359.
Guanosine <=> Guanine. Guanosine + H2O <=> Guanine + D-Ribose (R01677, EC 3.2.2.1). Catalysed by purine nucleosidase: NOCYR_2644.
Guanine <=> GMP. GMP + Diphosphate <=> Guanine + 5-Phospho-alpha-D-ribose 1-diphosphate (R01229, EC 2.4.2.8). Catalysed by hypoxanthine phosphoribosyltransferase: hpt (NOCYR_0397).
Xanthosine <=> Xanthine. Xanthosine + H2O <=> Xanthine + D-Ribose (R02143, EC 3.2.2.1). Catalysed by purine nucleosidase: NOCYR_2644.
Xanthine <=> Xanthosine 5'-phosphate. Xanthosine 5'-phosphate + Diphosphate <=> Xanthine + 5-Phospho-alpha-D-ribose 1-diphosphate (R02142, EC 2.4.2.8). Catalysed by hypoxanthine phosphoribosyltransferase: hpt.
Xanthosine 5'-phosphate <=> Xanthosine. Xanthosine 5'-phosphate + H2O <=> Xanthosine + Orthophosphate (R02719, EC 3.1.3.5). Catalysed by 5'-nucleotidase: NOCYR_1754; 5'-nucleotidase: nagD.
Xanthosine <=> Xanthine. Xanthosine + Orthophosphate <=> Xanthine + alpha-D-Ribose 1-phosphate (R02297, EC 2.4.2.1). Catalysed by purine-nucleoside phosphorylase: NOCYR_1026; purine/pyrimidine-nucleoside phosphorylase: NOCYR_0715.
dGTP <=> dGMP. dGTP + H2O <=> dGMP + Diphosphate (R01855, EC 3.6.1.-). Catalysed by XTP/dITP diphosphohydrolase: rdgB (NOCYR_1181); XTP/dITP diphosphohydrolase: rdgB (NOCYR_1181), mazG.
dGTP <=> Deoxyguanosine. dGTP + H2O <=> Deoxyguanosine + Triphosphate (R01856, EC 3.1.5.1). Catalysed by dGTPase: dgt (NOCYR_1529).
Deoxyguanosine <=> dGMP. dGMP + H2O <=> Deoxyguanosine + Orthophosphate (R01968, EC 3.1.3.5). Catalysed by 5'-nucleotidase: NOCYR_1754; 5'-nucleotidase: nagD.
Deoxyguanosine <=> Guanine. Deoxyguanosine + Orthophosphate <=> Guanine + 2-Deoxy-D-ribose 1-phosphate (R01969, EC 2.4.2.1). Catalysed by purine-nucleoside phosphorylase: NOCYR_1026.
Dihydrofolate <=> Folate. Dihydrofolate + NAD+ <=> Folate + NADH + H+ (R02235, EC 1.5.1.3). Catalysed by dihydrofolate reductase: dfrA.
Folate <=> Tetrahydrofolate. Tetrahydrofolate + 2 NAD+ <=> Folate + 2 NADH + 2 H+ (R00937, EC 1.5.1.3). Catalysed by dihydrofolate reductase: dfrA.
Tetrahydrofolate <=> 10-Formyltetrahydrofolate. 10-Formyltetrahydrofolate + H2O <=> Formate + Tetrahydrofolate (R00944, EC 3.5.1.10). Catalysed by formyltetrahydrofolate deformylase: purU (NOCYR_5008).
Folinic acid <=> 5,10-Methenyltetrahydrofolate. ATP + Folinic acid + H+ <=> ADP + Orthophosphate + 5,10-Methenyltetrahydrofolate (R02301, EC 6.3.3.2). Catalysed by 5-formyltetrahydrofolate cyclo-ligase: NOCYR_4730.
Tetrahydrofolate <=> 10-Formyltetrahydrofolate. L-Methionyl-tRNA + 10-Formyltetrahydrofolate <=> Tetrahydrofolate + N-Formylmethionyl-tRNA (R03940, EC 2.1.2.9). Catalysed by methionyl-tRNA formyltransferase: NOCYR_0791, fmt (NOCYR_3494).
Tetrahydrofolate <=> 5,10-Methenyltetrahydrofolate. 5'-Phosphoribosylglycinamide + 5,10-Methenyltetrahydrofolate + H2O <=> 5'-Phosphoribosyl-N-formylglycinamide + Tetrahydrofolate (R04326, EC 2.1.2.2). Catalysed by phosphoribosylglycinamide formyltransferase 1: purN.
Folate <=> Tetrahydrofolate. Tetrahydrofolate + 2 NADP+ <=> Folate + 2 NADPH + 2 H+ (R00940, EC 1.5.1.3). Catalysed by dihydrofolate reductase: dfrA.
Dihydrofolate <=> Folate. Dihydrofolate + NADP+ <=> Folate + NADPH + H+ (R02236, EC 1.5.1.3). Catalysed by dihydrofolate reductase: dfrA.
L-Methionine <=> Methanethiol. O-Acetyl-L-homoserine + Methanethiol <=> L-Methionine + Acetate (R00651, EC 2.5.1.49). Catalysed by O-acetylhomoserine (thiol)-lyase: metC (NOCYR_0981), metC (NOCYR_4104).
Thiosulfate <=> Sulfite. Thiosulfate + Cyanide ion <=> Sulfite + Thiocyanate (R01931, EC 2.8.1.1). Catalysed by thiosulfate/3-mercaptopyruvate sulfurtransferase: sseA, NOCYR_1094.
Adenylyl sulfate <=> P1,P4-Bis(5'-adenosyl)tetraphosphate. Adenylyl sulfate + ATP <=> Sulfate + P1,P4-Bis(5'-adenosyl)tetraphosphate (R01618, EC 2.7.7.53). Catalysed by ATP adenylyltransferase: NOCYR_3609.
AMP <=> Adenosine. ATP + Adenosine <=> ADP + AMP (R00185, EC 2.7.1.20). Catalysed by adenosine kinase: adoK (NOCYR_1820).
Adenosine <=> Adenine. Adenosine + H2O <=> Adenine + D-Ribose (R01245, EC 3.2.2.1). Catalysed by purine nucleosidase: NOCYR_2644.
Adenosine <=> Adenine. Adenosine + Orthophosphate <=> Adenine + alpha-D-Ribose 1-phosphate (R01561, EC 2.4.2.1). Catalysed by purine-nucleoside phosphorylase: NOCYR_1026; purine-nucleoside/S-methyl-5'-thioadenosine phosphorylase / adenosine deaminase: conserved protein of unknown function; purine/pyrimidine-nucleoside phosphorylase: NOCYR_0715.
AMP <=> Adenine. AMP + Diphosphate <=> Adenine + 5-Phospho-alpha-D-ribose 1-diphosphate (R00190, EC 2.4.2.7). Catalysed by adenine phosphoribosyltransferase: apt (NOCYR_3579).
P1,P4-Bis(5'-adenosyl)tetraphosphate <=> ADP. ADP + ATP <=> Orthophosphate + P1,P4-Bis(5'-adenosyl)tetraphosphate (R00126, EC 2.7.7.53). Catalysed by ATP adenylyltransferase: NOCYR_3609.
ATP <=> AMP. ATP + H2O <=> AMP + Diphosphate (R00087, EC 3.6.1.9). Catalysed by nucleoside triphosphate diphosphatase: mazG.
ATP <=> 3',5'-Cyclic AMP. ATP <=> 3',5'-Cyclic AMP + Diphosphate (R00089, EC 4.6.1.1). Catalysed by adenylate cyclase: NOCYR_0709, NOCYR_4594, NOCYR_5359.
3',5'-Cyclic AMP <=> AMP. 3',5'-Cyclic AMP + H2O <=> AMP (R00191, EC 3.1.4.53). Catalysed by 3',5'-cyclic-AMP phosphodiesterase: NOCYR_0707.
dATP <=> dADP. dATP + Pyruvate <=> dADP + Phosphoenolpyruvate (R01138, EC 2.7.1.40). Catalysed by pyruvate kinase: pykA.
dADP <=> dAMP. ATP + dAMP <=> ADP + dADP (R01547, EC 2.7.4.3). Catalysed by adenylate kinase: adk.
dAMP <=> Deoxyadenosine. dAMP + H2O <=> Deoxyadenosine + Orthophosphate (R02088, EC 3.1.3.5). Catalysed by 5'-nucleotidase: NOCYR_1754; 5'-nucleotidase: nagD.
Deoxyadenosine <=> Deoxyinosine. Deoxyadenosine + H2O <=> Deoxyinosine + Ammonia (R02556, EC 3.5.4.4). Catalysed by adenosine deaminase: NOCYR_1017.
Deoxyadenosine <=> Adenine. Deoxyadenosine + Orthophosphate <=> Adenine + 2-Deoxy-D-ribose 1-phosphate (R02557, EC 2.4.2.1). Catalysed by purine-nucleoside phosphorylase: NOCYR_1026.
Dimethyl sulfone <=> Methanesulfonic acid. Dimethyl sulfone + 2 Reduced FMN + 2 Oxygen <=> Methanesulfonic acid + Formaldehyde + 2 FMN + 2 H2O (R10203, EC 1.14.14.35). Catalysed by dimethylsulfone monooxygenase: NOCYR_5296.
Methanesulfonic acid <=> Sulfite. Methanesulfonic acid + Reduced FMN + Oxygen <=> FMN + Sulfite + H2O + Formaldehyde (R10206, EC 1.14.14.34, 1.14.14.5). Catalysed by FMN reductase: NOCYR_3824, NOCYR_5294; alkanesulfonate monooxygenase: ssuD (NOCYR_3199).
L-Methionine <=> L-Methionine S-oxide. L-Methionine + Thioredoxin disulfide + H2O <=> L-Methionine S-oxide + Thioredoxin (R02025, EC 1.8.4.14). Catalysed by L-methionine (R)-S-oxide reductase: NOCYR_5298.
Cob(I)yrinate a,c diamide <=> Adenosyl cobyrinate a,c diamide. Cob(I)yrinate a,c diamide + ATP <=> Adenosyl cobyrinate a,c diamide + Triphosphate (R05220, EC 2.5.1.17). Catalysed by cob(I)alamin adenosyltransferase: NOCYR_1139; cob(I)alamin adenosyltransferase: NOCYR_3804.
1-(5'-Phosphoribosyl)-5-amino-4-imidazolecarboxamide <=> 5-Amino-4-imidazolecarboxyamide. 1-(5'-Phosphoribosyl)-5-amino-4-imidazolecarboxamide + Diphosphate <=> 5-Amino-4-imidazolecarboxyamide + 5-Phospho-alpha-D-ribose 1-diphosphate (R04378, EC 2.4.2.7). Catalysed by adenine phosphoribosyltransferase: apt.
Inosine <=> Hypoxanthine. Inosine + H2O <=> Hypoxanthine + D-Ribose (R01770, EC 3.2.2.1). Catalysed by purine nucleosidase: NOCYR_2644.
Hypoxanthine <=> Deoxyinosine. Deoxyinosine + Orthophosphate <=> Hypoxanthine + 2-Deoxy-D-ribose 1-phosphate (R02748, EC 2.4.2.1). Catalysed by purine-nucleoside phosphorylase: NOCYR_1026.
IMP <=> Hypoxanthine. IMP + Diphosphate <=> Hypoxanthine + 5-Phospho-alpha-D-ribose 1-diphosphate (R01132, EC 2.4.2.8). Catalysed by hypoxanthine phosphoribosyltransferase: hpt.
IMP <=> GMP. IMP + Ammonia + NADP+ <=> GMP + NADPH + H+ (R01134, EC 1.7.1.7). Catalysed by GMP reductase: guaB (NOCYR_2603).
Dimethylallyl diphosphate <=> tRNA containing 6-isopentenyladenosine. Dimethylallyl diphosphate + tRNA adenine <=> Diphosphate + tRNA containing 6-isopentenyladenosine (R01122, EC 2.5.1.75). Catalysed by tRNA dimethylallyltransferase: miaA (NOCYR_3710).
3-Methyl-2-oxobutanoic acid <=> L-Valine. L-Valine + Pyruvate <=> 3-Methyl-2-oxobutanoic acid + L-Alanine (R01215, EC 2.6.1.66). Catalysed by alanine-synthesizing transaminase: NOCYR_2246, NOCYR_5280.
3-Methyl-2-oxobutanoic acid <=> L-Valine. L-Valine + H2O + NAD+ <=> 3-Methyl-2-oxobutanoic acid + Ammonia + NADH + H+ (R01434, EC 1.4.1.23). Catalysed by valine dehydrogenase (NAD+): vdh (NOCYR_1282).
3-Methyl-2-oxobutanoic acid <=> [Dihydrolipoyllysine-residue (2-methylpropanoyl)transferase] S-(2-methylpropanoyl)dihydrolipoyllysine. 3-Methyl-2-oxobutanoic acid + Enzyme N6-(lipoyl)lysine <=> [Dihydrolipoyllysine-residue (2-methylpropanoyl)transferase] S-(2-methylpropanoyl)dihydrolipoyllysine + CO2 (R01701, EC 1.2.4.4). Catalysed by 2-oxoisovalerate dehydrogenase E1 component subunit alpha: pdhA; 2-oxoisovalerate dehydrogenase E1 component subunit beta: pdhB; 2-oxoisovalerate dehydrogenase E1 component: NOCYR_3448.
2-Oxobutanoate <=> 2-(alpha-Hydroxypropyl)thiamine diphosphate. 2-Oxobutanoate + Thiamin diphosphate <=> 2-(alpha-Hydroxypropyl)thiamine diphosphate + CO2 (R10996, EC 1.2.4.4). Catalysed by 2-oxoisovalerate dehydrogenase E1 component subunit alpha: pdhA; 2-oxoisovalerate dehydrogenase E1 component subunit beta: pdhB; 2-oxoisovalerate dehydrogenase E1 component: NOCYR_3448.
2-(alpha-Hydroxypropyl)thiamine diphosphate <=> Enzyme N6-(S-propyldihydrolipoyl)lysine. 2-(alpha-Hydroxypropyl)thiamine diphosphate + Enzyme N6-(lipoyl)lysine <=> Enzyme N6-(S-propyldihydrolipoyl)lysine + Thiamin diphosphate (R10997, EC 1.2.4.4). Catalysed by 2-oxoisovalerate dehydrogenase E1 component subunit alpha: pdhA; 2-oxoisovalerate dehydrogenase E1 component subunit beta: pdhB; 2-oxoisovalerate dehydrogenase E1 component: NOCYR_3448.
(S)-3-Methyl-2-oxopentanoic acid <=> [Dihydrolipoyllysine-residue (2-methylpropanoyl)transferase] S-(2-methylbutanoyl)dihydrolipoyllysine. (S)-3-Methyl-2-oxopentanoic acid + Enzyme N6-(lipoyl)lysine <=> [Dihydrolipoyllysine-residue (2-methylpropanoyl)transferase] S-(2-methylbutanoyl)dihydrolipoyllysine + CO2 (R04225, EC 1.2.4.4). Catalysed by 2-oxoisovalerate dehydrogenase E1 component subunit alpha: pdhA; 2-oxoisovalerate dehydrogenase E1 component subunit beta: pdhB; 2-oxoisovalerate dehydrogenase E1 component: NOCYR_3448.
(S)-2-Methylbutanoyl-CoA <=> [Dihydrolipoyllysine-residue (2-methylpropanoyl)transferase] S-(2-methylbutanoyl)dihydrolipoyllysine. (S)-2-Methylbutanoyl-CoA + Enzyme N6-(dihydrolipoyl)lysine <=> CoA + [Dihydrolipoyllysine-residue (2-methylpropanoyl)transferase] S-(2-methylbutanoyl)dihydrolipoyllysine (R03174, EC 2.3.1.168). Catalysed by 2-oxoisovalerate dehydrogenase E2 component (dihydrolipoyl transacylase): pdhC.
D-Fructose 1-phosphate <=> Glycerone phosphate. D-Fructose 1-phosphate <=> Glycerone phosphate + D-Glyceraldehyde (R02568, EC 4.1.2.13). Catalysed by fructose-bisphosphate aldolase, class II: fbaA.
D-Fructose 1-phosphate <=> D-Fructose 1,6-bisphosphate. ATP + D-Fructose 1-phosphate <=> ADP + D-Fructose 1,6-bisphosphate (R13203, EC 2.7.1.56). Catalysed by 1-phosphofructokinase: fruK (NOCYR_2208).
D-Fructose <=> D-Fructose 1-phosphate. Protein N(pi)-phospho-L-histidine + D-Fructose <=> Protein histidine + D-Fructose 1-phosphate (R03232, EC 2.7.1.202). Catalysed by fructose PTS system EIIBC or EIIC component: fruA (NOCYR_2207).
beta-D-Glucose <=> beta-D-Glucose 6-phosphate. ATP + beta-D-Glucose <=> ADP + beta-D-Glucose 6-phosphate (R01600, EC 2.7.1.2). Catalysed by glucokinase: NOCYR_1343; glucokinase: NOCYR_1829, NOCYR_4994.
beta-D-Glucose <=> beta-D-Glucose 6-phosphate. Polyphosphate + beta-D-Glucose <=> Polyphosphate + beta-D-Glucose 6-phosphate (R02187, EC 2.7.1.63). Catalysed by polyphosphate glucokinase: ppgK.
alpha-D-Glucose 6-phosphate <=> alpha-D-Glucose. Protein N(pi)-phospho-L-histidine + D-Glucose <=> Protein histidine + alpha-D-Glucose 6-phosphate (R02738, EC 2.7.1.199). Catalysed by sugar PTS system EIIA component: NOCYR_3162.
CTP <=> CMP. CTP + H2O <=> CMP + Diphosphate (R00515, EC 3.6.1.9, 3.6.1.-). Catalysed by nucleoside triphosphate diphosphatase: mazG; nucleoside triphosphate pyrophosphatase: NOCYR_1055.
CMP <=> Cytidine. CMP + H2O <=> Cytidine + Orthophosphate (R00511, EC 3.1.3.5). Catalysed by 5'-nucleotidase: NOCYR_1754; 5'-nucleotidase: nagD.
Cytidine <=> Cytosine. Cytidine + Orthophosphate <=> Cytosine + alpha-D-Ribose 1-phosphate (R02296, EC 2.4.2.2). Catalysed by purine/pyrimidine-nucleoside phosphorylase: NOCYR_0715.
CDP <=> CMP. ATP + CMP <=> ADP + CDP (R00512, EC 2.7.4.25). Catalysed by CMP/dCMP kinase: cmk (NOCYR_2204).
dCTP <=> dUTP. dCTP + H2O <=> dUTP + Ammonia (R02325, EC 3.5.4.13). Catalysed by dCTP deaminase: dcd (NOCYR_5284).
dUDP <=> dUMP. ATP + dUMP <=> ADP + dUDP (R02098, EC 2.7.4.9). Catalysed by dTMP kinase: tmk.
L-3-Aminobutyryl-CoA <=> Crotonoyl-CoA. L-3-Aminobutyryl-CoA <=> Crotonoyl-CoA + Ammonia (R03030, EC 4.3.1.14). Catalysed by 3-aminobutyryl-CoA ammonia-lyase: NOCYR_3011.
L-Serine <=> L-Cysteine. L-Serine + Hydrogen sulfide <=> L-Cysteine + H2O (R00891, EC 4.2.1.22). Catalysed by cystathionine beta-synthase: cbs, NOCYR_4658.
L-Serine <=> 5,10-Methylenetetrahydromethanopterin. L-Serine + 5,6,7,8-Tetrahydromethanopterin <=> 5,10-Methylenetetrahydromethanopterin + Glycine + H2O (R09099, EC 2.1.2.1). Catalysed by glycine hydroxymethyltransferase: glyA.
Chitobiose <=> N-Acetyl-D-glucosamine. Chitobiose + H2O <=> 2 N-Acetyl-D-glucosamine (R00022, EC 3.2.1.52). Catalysed by beta-N-acetylhexosaminidase: NOCYR_5328.
Uroporphyrinogen I <=> Coproporphyrinogen I. Uroporphyrinogen I <=> Coproporphyrinogen I + 4 CO2 (R04972, EC 4.1.1.37). Catalysed by uroporphyrinogen decarboxylase: hemE.
Protoporphyrin <=> Magnesium protoporphyrin. ATP + Protoporphyrin + Magnesium cation + H2O <=> ADP + Orthophosphate + Magnesium protoporphyrin + 2 H+ (R03877, EC 6.6.1.1). Catalysed by magnesium chelatase subunit D: NOCYR_3805.
Heme <=> Heme O. Heme + H2O + trans,trans-Farnesyl diphosphate <=> Heme O + Diphosphate (R07411, EC 2.5.1.141). Catalysed by heme o synthase: ctaB (NOCYR_3441).
Heme O <=> Heme A. Heme O + H2O + 2 Acceptor <=> Heme A + 2 Reduced acceptor (R07412, EC 1.17.99.9). Catalysed by heme a synthase: NOCYR_3432.
Heme <=> Biliverdin. Heme + 6 Reduced ferredoxin + 3 Oxygen + 6 H+ <=> Biliverdin + Fe2+ + CO + 6 Oxidized ferredoxin + 3 H2O (R11579, EC 1.14.15.20). Catalysed by heme oxygenase (biliverdin-producing, ferredoxin): isdG (NOCYR_2556).
Hydroxyproline <=> L-1-Pyrroline-3-hydroxy-5-carboxylate. Hydroxyproline + NAD+ <=> L-1-Pyrroline-3-hydroxy-5-carboxylate + NADH + H+ (R03291, EC 1.5.1.2). Catalysed by pyrroline-5-carboxylate reductase: proC.
Hydroxyproline <=> L-1-Pyrroline-3-hydroxy-5-carboxylate. Hydroxyproline + NADP+ <=> L-1-Pyrroline-3-hydroxy-5-carboxylate + NADPH + H+ (R03293, EC 1.5.1.2). Catalysed by pyrroline-5-carboxylate reductase: proC.
alpha-D-Ribose 1-phosphate <=> D-Ribose 5-phosphate (R01057, EC 5.4.2.2). Catalysed by phosphoglucomutase: pgm.
UMP <=> UTP. UTP + H2O <=> UMP + Diphosphate (R00662, EC 3.6.1.9, 3.6.1.-). Catalysed by nucleoside triphosphate diphosphatase: mazG; nucleoside triphosphate pyrophosphatase: NOCYR_1055.
UMP <=> Uridine. UMP + H2O <=> Uridine + Orthophosphate (R00963, EC 3.1.3.5). Catalysed by 5'-nucleotidase: NOCYR_1754; 5'-nucleotidase: nagD.
UMP <=> Uracil. UMP + Diphosphate <=> Uracil + 5-Phospho-alpha-D-ribose 1-diphosphate (R00966, EC 2.4.2.9). Catalysed by uracil phosphoribosyltransferase: upp (NOCYR_1024); pyrimidine operon attenuation protein / uracil phosphoribosyltransferase: pyrR (NOCYR_3513).
Riboflavin <=> FMN. FMN + H2O <=> Riboflavin + Orthophosphate (R00548, EC 3.1.3.2). Catalysed by tartrate-resistant acid phosphatase type 5: NOCYR_4195.
Thiamin diphosphate <=> Thiamin monophosphate. Thiamin diphosphate + H2O <=> Thiamin monophosphate + Orthophosphate (R00615, EC 3.6.1.-). Catalysed by ribosome biogenesis GTPase / thiamine phosphate phosphatase: NOCYR_0173, NOCYR_4321.
Thiamin diphosphate <=> Thiamin triphosphate. Thiamin diphosphate + ADP <=> Thiamin triphosphate + AMP (R11319, EC 2.7.4.3). Catalysed by adenylate kinase: adk.
Inositol 1-phosphate <=> myo-Inositol. Inositol 1-phosphate + H2O <=> myo-Inositol + Orthophosphate (R01185, EC 3.1.3.25). Catalysed by myo-inositol-1(or 4)-monophosphatase: NOCYR_2009, suhB.
1-Phosphatidyl-D-myo-inositol <=> Phosphatidyl-myo-inositol monomannoside. GDP-D-mannose + 1-Phosphatidyl-D-myo-inositol <=> GDP + Phosphatidyl-myo-inositol monomannoside (R12038, EC 2.4.1.345). Catalysed by phosphatidyl-myo-inositol alpha-mannosyltransferase: pimA (NOCYR_3606).

This pathway is Metabolic pathways - Nocardia cyriacigeorgica.
KEGG pathway ncy01100
